Peptidoglycan biosynthesis in Gardnerella vaginalis 55152
Subsystem of 698955.3 (emmamglass/bacterialvaginosis_interactions), a genome-scale metabolic model of Gardnerella vaginalis 55152. It holds 8 reactions and 6 genes.
The model file names no subsystems; reactions are grouped by the subsystem or pathway that their identifiers have in BiGG, VMH, KEGG or MetaCyc, so a group may be only a fragment of its pathway.
Identifiers like lje:BUE77_02575 are KEGG genes, often of other species, which seem to stand in for this genome's matching genes.

1. Undecaprenyl-diphosphate phosphohydrolase (rxn03901_c), EC 3.6.1.27
   Bactoprenyl diphosphate + H2O → Undecaprenylphosphate + Phosphate + 2 H+  (cytosol)
   Genes: lje:BUE77_02575

2. Udpmurac(Oyl-L-Ala-D-Gamma-Glu-L-Lys-D-Ala-D-Ala):Undecaprenyl-Phosphate Phospho-N-Acetylmuramoyl-Pentapeptide-Transferase (rxn03903_c), EC 2.7.8.13
   UDPMurAc(oyl-L-Ala-D-gamma-Glu-L-Lys-D-Ala-D-Ala) + Undecaprenylphosphate ⇌ MurAc(oyl-L-Ala-D-gamma-Glu-L-Lys-D-Ala-D-Ala)-diphospho- undecaprenol + UMP  (cytosol)
   Genes: gvh:HMPREF9231_1086

3. Udp-N-Acetylmuramoyl-L-Alanyl-Gamma-D-Glutamyl-Meso-2,6-Diaminopimeloyl-D-Alanyl-D-Alanine:Undecaprenyl-Phosphate Phospho-N-Acetylmuramoyl-Pentapeptide-Transferase (rxn03904_c), EC 2.7.8.13
   Undecaprenylphosphate + UDP-N-acetylmuramoyl-L-alanyl-D-glutamyl-6-carboxy-L-lysyl-D-alanyl- D-alanine ⇌ UMP + Undecaprenyl-diphospho-N-acetylmuramoyl-L-alanyl-D-glutamyl-meso-2-6-diaminopimeloyl-D-alanyl-D-alanine  (cytosol)
   Genes: gvh:HMPREF9231_1086

4. Udp-N-Acetyl-D-Glucosamine:Undecaprenyl-Diphospho-N-Acetylmuramoyl-L-Alanyl-Gamma-D-Glutamyl-Meso-2,6-Diaminopimeloyl-D-Alanyl-D-Alanine 4-Beta-N-Acetylglucosaminlytransferase (rxn03408_c), EC 2.4.1.227
   Undecaprenyl-diphospho-N-acetylmuramoyl-L-alanyl-D-glutamyl-meso-2-6-diaminopimeloyl-D-alanyl-D-alanine + UDP-N-acetylglucosamine ⇌ Undecaprenyl-diphospho-N-acetylmuramoyl--N-acetylglucosamine-L-ala-D-glu-meso-2-6-diaminopimeloyl-D-ala-D-ala + UDP  (cytosol)
   Genes: gvh:HMPREF9231_1083 or lxy:O159_16300

5. Udp-N-Acetyl-D-Glucosamine:N-Acetyl-Alpha-D-Muramyl(Oyl-L-Ala-Gamma-D-Glu-L-Lys-D-Ala-D-Ala)-Diphosphoundecaprenol 4-Beta-N-Acetylglucosaminlytransferase (rxn03933_c), EC 2.4.1.227
   MurAc(oyl-L-Ala-D-gamma-Glu-L-Lys-D-Ala-D-Ala)-diphospho- undecaprenol + UDP-N-acetylglucosamine ⇌ Undecaprenyl-diphospho-N-acetylmuramoyl-(N-acetylglucosamine)-L-alanyl-gamma-D-glutamyl-L-lysyl-D-alanyl-D-alanine + UDP  (cytosol)
   Genes: gvh:HMPREF9231_1083 or lxy:O159_16300

6. Udp-N-Acetylmuramoyl-L-Alanyl-D-Glutamyl-L-Lysine:Alanyl-D-Alanine Ligase (Adp-Forming) (rxn03140_c), EC 6.3.2.10
   UDP-N-acetylmuramoyl-L-alanyl-D-glutamyl-L-lysine + ATP + Ala-Ala ⇌ UDP-N-acetylmuramoyl-L-alanyl-D-glutamyl-L-lysyl-D-alanyl-D-alanine + ADP + Phosphate + H+  (cytosol)
   Genes: gvh:HMPREF9231_1087 or slac:SKTS_14590

7. UDP-N-acetylmuramoyl-L-alanyl-D-glutamate:L-lysine ligase (rxn02010_c), EC 6.3.2.7
   ATP + L-Lysine + UDP-N-acetylmuramoyl-L-alanyl-D-glutamate → UDP-N-acetylmuramoyl-L-alanyl-gamma-D-glutamyl-L-lysine + ADP + Phosphate + H+  (cytosol)

8. UDP-N-acetylmuramoyl-L-alanyl-D-glutamyl-L-lysine:alanyl-D-alanine (rxn03141_c), EC 6.3.2.10
   UDP-N-acetylmuramoyl-L-alanyl-gamma-D-glutamyl-L-lysine + ATP + Ala-Ala → UDPMurAc(oyl-L-Ala-D-gamma-Glu-L-Lys-D-Ala-D-Ala) + ADP + Phosphate + H+  (cytosol)